Cardiolipin Biosynthesis CL(10:0/i-20:0/i-20:0/i-22:0) (SMP0605901)

Organism: Rattus norvegicus
Category: Metabolite Pathway / Metabolic
Propagated by homology from SMP0182336

Summary:
Cardiolipin (CL) is an important component of the inner mitochondrial membrane where it constitutes about 20% of the total lipid composition. It is essential for the optimal function of numerous enzymes that are involved in mitochondrial energy metabolism (Wikipedia). Cardiolipin biosynthesis occurs mainly in the mitochondria, but there also exists an alternative synthesis route for CDP-diacylglycerol that takes place in the endoplasmic reticulum. This second route may supplement this pathway. All membrane-localized enzymes are coloured dark green in the image. First, dihydroxyacetone phosphate (or glycerone phosphate) from glycolysis is used by the cytosolic enzyme glycerol-3-phosphate dehydrogenase [NAD(+)] to synthesize sn-glycerol 3-phosphate. Second, the mitochondrial outer membrane enzyme glycerol-3-phosphate acyltransferase esterifies an acyl-group to the sn-1 position of sn-glycerol 3-phosphate to form 1-acyl-sn-glycerol 3-phosphate (lysophosphatidic acid or LPA). Third, the enzyme 1-acyl-sn-glycerol-3-phosphate acyltransferase converts LPA into phosphatidic acid (PA or 1,2-diacyl-sn-glycerol 3-phosphate) by esterifying an acyl-group to the sn-2 position of the glycerol backbone. PA is then transferred to the inner mitochondrial membrane to continue cardiolipin synthesis. Fourth, magnesium-dependent phosphatidate cytidylyltransferase catalyzes the conversion of PA into CDP-diacylglycerol. Fifth, CDP-diacylglycerol--glycerol-3-phosphate 3-phosphatidyltransferase synthesizes phosphatidylglycerophosphate (PGP). Sixth, phosphatidylglycerophosphatase and protein-tyrosine phosphatase dephosphorylates PGP to form phosphatidylglycerol (PG). Last, cardiolipin synthase catalyzes the synthesis of cardiolipin by transferring a phosphatidyl group from a second CDP-diacylglycerol to PG. It requires a divalent metal cation cofactor.

References:
PMID 15057822, PMID 22673903, PMID 15489334, PMID 15632090